C_acetobutylicum (DriesClose/Validation-PaRMMoSaHN): rosmarinic acid biosynthesis I
Organism: an organism or community that the file does not name
6 reactions and 8 genes.

1. L-Tryptophan:2-oxoglutarate aminotransferase (rxn00483_c0), EC 2.6.1.1, 2.6.1.57, 2.6.1.27
   2-Oxoglutarate + L-Tryptophan <-> L-Glutamate + Indolepyruvate  (cytosol)
   Genes: BCPNCO_02110 or BCPNCO_05295 or BCPNCO_08855 or BCPNCO_09390 or BCPNCO_12185
   KEGG R00684; MetaNetX MNXR104947

2. 5-Hydroxy-L-tryptophan:2-oxoglutarate aminotransferase (rxn01947_c0), EC 2.6.1.1, 2.6.1.57, 2.6.1.27
   2-Oxoglutarate + 5-Hydroxy-L-tryptophan <-> L-Glutamate + 5-Hydroxyindolepyruvate  (cytosol)
   Genes: BCPNCO_02110 or BCPNCO_05295 or BCPNCO_08855 or BCPNCO_09390 or BCPNCO_12185
   MetaNetX MNXR107675

3. Phenyllactate:NAD+ oxidoreductase (rxn00997_c0), EC 1.1.1.110, 1.1.1.222
   NAD + PLCT <-> H+ + NADH + Phenylpyruvate  (cytosol)
   Genes: BCPNCO_08010 or BCPNCO_13810 or BCPNCO_15055
   MetaNetX MNXR106955

4. Phenyllactate:NADP+ oxidoreductase (rxn00998_c0), EC 1.1.1.110, 1.1.1.222
   NADP + PLCT <-> H+ + NADPH + Phenylpyruvate  (cytosol)
   Genes: BCPNCO_08010 or BCPNCO_13810 or BCPNCO_15055
   MetaNetX MNXR106956

5. 4-hydroxyphenyllactate:NAD+ oxidoreductase (rxn02392_c0), EC 1.1.1.110, 1.1.1.222
   NAD + HPL <-> H+ + NADH + p-hydroxyphenylpyruvate  (cytosol)
   Genes: BCPNCO_08010 or BCPNCO_13810 or BCPNCO_15055
   KEGG R03336; MetaNetX MNXR94842

6. 4-Hydroxyphenyllactate:NADP+ oxidoreductase (rxn02394_c0), EC 1.1.1.110, 1.1.1.222
   NADP + HPL <-> H+ + NADPH + p-hydroxyphenylpyruvate  (cytosol)
   Genes: BCPNCO_08010 or BCPNCO_13810 or BCPNCO_15055
   KEGG R03338; MetaNetX MNXR108104